Path2Models BMID000000141138: Butanoate metabolism
Organism: Haloquadratum walsbyi (strain DSM 16790 / HBSQ001)
15 reactions and 27 genes.
The model assigns no subsystems; reactions are grouped by the KEGG pathway of their KEGG reaction, so a group may be only a fragment of its pathway. Arrows are two-way because the pipeline did not curate directions.

1. Butanoyl-CoA:oxygen 2-oxidoreductase, EC 1.3.3.6, 1.3.8.1, 1.3.8.7, 1.3.99.-, 1.3.99.2, 1.3.99.3
   H(+) + crotonoyl-CoA(4-) + FADH2 <=> H(+) + butanoyl-CoA + FAD  (intracellular)
   Genes: HQ_RS07130

2. Butanoyl-CoA:(acceptor) 2,3-oxidoreductase, EC 1.3.1.44, 1.3.8.1, 1.3.99.2
   H(+) + NADH(2-) + crotonoyl-CoA(4-) <=> butanoyl-CoA + NAD(+)  (intracellular)
   Genes: HQ_RS07130

3. Succinate-semialdehyde:NAD+ oxidoreductase, EC 1.2.1.16, 1.2.1.24
   2 H(+) + NADH(2-) + succinate(2-) <=> 4-oxobutanoate + H2O + NAD(+)  (intracellular)
   Genes: HQ_RS02145

4. R03544, EC 1.1.1.-
   H(+) + NADH(2-) + butanal <=> butan-1-ol + NAD(+)  (intracellular)
   Genes: HQ_RS01225 or HQ_RS02375 or HQ_RS02730 or HQ_RS02900 or HQ_RS04175 or HQ_RS04200 or HQ_RS04300 or HQ_RS07075 or HQ_RS07395

5. R03545, EC 1.1.1.-
   H(+) + butanal + NADPH <=> butan-1-ol + NADP(+)  (intracellular)
   Genes: HQ_RS01225 or HQ_RS02375 or HQ_RS02730 or HQ_RS02900 or HQ_RS04175 or HQ_RS04200 or HQ_RS04300 or HQ_RS07075 or HQ_RS07395

6. Succinate-semialdehyde:NADP+ oxidoreductase, EC 1.2.1.16, 1.2.1.79
   2 H(+) + succinate(2-) + NADPH <=> 4-oxobutanoate + H2O + NADP(+)  (intracellular)
   Genes: HQ_RS02145

7. (S)-3-Hydroxybutanoyl-CoA:NADP+ oxidoreductase, EC 1.1.1.157, 1.1.1.35
   H(+) + acetoacetyl-CoA(4-) + NADPH <=> (S)-3-hydroxybutanoyl-CoA(4-) + NADP(+)  (intracellular)
   Genes: HQ_RS06695

8. (S)-3-Hydroxybutanoyl-CoA:NAD+ oxidoreductase, EC 1.1.1.157, 1.1.1.211, 1.1.1.35
   H(+) + NADH(2-) + acetoacetyl-CoA(4-) <=> (S)-3-hydroxybutanoyl-CoA(4-) + NAD(+)  (intracellular)
   Genes: HQ_RS06695

9. (S)-3-Hydroxybutanoyl-CoA hydro-lyase, EC 4.2.1.-, 4.2.1.116, 4.2.1.17, 4.2.1.55
   H2O + crotonoyl-CoA(4-) <=> (S)-3-hydroxybutanoyl-CoA(4-)  (intracellular)
   Genes: MetaCyc_GJSR_1402_MONOMER

10. acetyl-CoA:acetoacetyl-CoA C-acetyltransferase (thioester-hydrolysing, carboxymethyl-forming), EC 2.3.3.10, 4.1.3.5
   H(+) + CoA + (3S)-3-hydroxy-3-methylglutaryl-CoA(5-) <=> acetoacetyl-CoA(4-) + H2O + acetyl-CoA(4-)  (intracellular)
   Genes: hmgB

11. Acetyl-CoA:formate C-acetyltransferase, EC 1.97.1.4, 2.3.1.54
   CoA + pyruvate <=> acetyl-CoA(4-) + formate  (intracellular)
   Genes: HQ_RS00465

12. pyruvate:ferredoxin 2-oxidoreductase (CoA-acetylating), EC 1.2.7.-, 1.2.7.1
   H(+) + CO(2) + reduced ferredoxin + acetyl-CoA(4-) <=> CoA + oxidized ferredoxin + pyruvate  (intracellular)
   Genes: HQ_RS00465 or MetaCyc_GJSR_2479_MONOMER or MetaCyc_GJSR_2480_MONOMER

13. pyruvate:pyruvate acetaldehydetransferase (decarboxylating), EC 2.2.1.6, 4.1.3.18
   H(+) + 2 pyruvate <=> CO(2) + 2-acetyllactate  (intracellular)
   Genes: ilvB or ilvN or MetaCyc_GJSR_1800_MONOMER or MetaCyc_GJSR_1801_MONOMER

14. R04254, EC 2.3.1.-
   CoA + poly(3-hydroxybutyrate) <=> (R)-3-hydroxybutanoyl-CoA(4-)  (intracellular)
   Genes: phaC

15. Succinate:ubiquinone oxidoreductase, EC 1.3.5.1
   succinate(2-) + Ubiquinone <=> Ubiquinol + fumarate(2-)  (intracellular)
   Genes: HQ_RS07360 or HQ_RS10175 or HQ_RS10180 or HQ_RS10185 or sdhC